Phosphonate and phosphinate metabolism in Acholeplasma laidlawii (strain PG-8A)
Subsystem of Path2Models BMID000000141641, a genome-scale metabolic model of Acholeplasma laidlawii (strain PG-8A). It holds 1 reaction and 1 gene.
The model assigns no subsystems; reactions are grouped by the KEGG pathway of their KEGG reaction, so a group may be only a fragment of its pathway. Arrows are two-way because the pipeline did not curate directions.

1. Phosphonoacetate phosphonohydrolase, EC 3.11.1.2
   H2O + hydrogen phosphonatoacetate(2-) ⇌ H(+) + acetate + phosphate  (intracellular)
   Genes: ACL_RS02120